Beta oxidation of poly-unsaturated fatty acids (mitochondrial) in Homo sapiens
Subsystem of MDAMB_231 (SysBioChalmers/EnzymeConstrained_humanModels), a genome-scale metabolic model of Homo sapiens. It holds 22 reactions and 11 genes.

1. HMR_1174, EC 2.3.1.16, 1.1.1.211
   3-oxo-10(R)-hydroxy-octadeca-(6E,8E,12Z)-trienoate + CoA → 8(R)-hydroxy-hexadeca-(4E,6E,10Z)-trienoate + acetyl-CoA  (mitochondria)
   Genes: HADHA and HADHB and ACAA2
   Evidence: PMID 11356170

2. HMR_1175, EC 1.3.3.6
   8(R)-hydroxy-hexadeca-(4E,6E,10Z)-trienoate + O2 → 8(R)-hydroxy-hexadeca-(2E,4E,6E,10Z)-tetraenoate + H2O2  (mitochondria)
   Genes: ACOX3 or ACOX1
   Evidence: PMID 11356170

3. HMR_1176, EC 1.3.1.34
   8(R)-hydroxy-hexadeca-(2E,4E,6E,10Z)-tetraenoate + H+ + NADPH → 8(R)-hydroxy-hexadeca-(2E,6E,10Z)-trienoate + NADP+  (mitochondria)
   Genes: DECR1 or DECR2
   Evidence: PMID 11356170

4. HMR_1177, EC 4.2.1.17
   8(R)-hydroxy-hexadeca-(2E,6E,10Z)-trienoate + H2O → 3(S),8(R)-dihydroxy-(6E,10Z)-hexadecadienoate  (mitochondria)
   Genes: HADHA and EHHADH and ECHS1
   Evidence: PMID 11356170

5. HMR_1178, EC 1.1.1.35, 1.1.1.211
   3(S),8(R)-dihydroxy-(6E,10Z)-hexadecadienoate + NAD+ → 3-oxo-8(R)-hydroxy-hexadeca-(6E,10Z)-dienoate + H+ + NADH  (mitochondria)
   Genes: HSD17B10 and HADHA and HADH
   Evidence: PMID 11356170

6. HMR_1179, EC 2.3.1.16, 1.1.1.211
   3-oxo-8(R)-hydroxy-hexadeca-(6E,10Z)-dienoate + CoA → 6(R)-hydroxy-tetradeca-(4E,8Z)-dienoate + acetyl-CoA  (mitochondria)
   Genes: HADHA and HADHB and ACAA2
   Evidence: PMID 11356170

7. HMR_1180, EC 1.3.3.6
   6(R)-hydroxy-tetradeca-(4E,8Z)-dienoate + O2 → 6(R)-hydroxy-tetradeca-(2E,4E,8Z)-trienoate + H2O2  (mitochondria)
   Genes: ACOX3 or ACOX1
   Evidence: PMID 11356170

8. HMR_1181, EC 1.3.1.34
   6(R)-hydroxy-tetradeca-(2E,4E,8Z)-trienoate + H+ + NADPH ⇌ 6(R)-hydroxy-tetradeca-(2E,8Z)-dienoate + NADP+  (mitochondria)
   Genes: DECR1 or DECR2
   Evidence: PMID 11356170

9. HMR_1182, EC 4.2.1.17
   6(R)-hydroxy-tetradeca-(2E,8Z)-dienoate + H2O → 3(S),6(R)-dihydroxy-tetradec-(8Z)-enoate  (mitochondria)
   Genes: HADHA and EHHADH and ECHS1
   Evidence: PMID 11356170

10. HMR_1183, EC 1.1.1.35, 1.1.1.211
   3(S),6(R)-dihydroxy-tetradec-(8Z)-enoate + NAD+ → 3-oxo-6(R)-hydroxy-tetradec-8-cis-enoate + H+ + NADH  (mitochondria)
   Genes: HSD17B10 and HADHA and HADH
   Evidence: PMID 11356170

11. HMR_1184, EC 2.3.1.16, 1.1.1.211
   3-oxo-6(R)-hydroxy-tetradec-8-cis-enoate + CoA → 4(R)-hydroxy-dodec-(6Z)-enoate + acetyl-CoA  (mitochondria)
   Genes: HADHA and HADHB and ACAA2
   Evidence: PMID 11356170

12. HMR_1221, EC 2.3.1.16, 1.1.1.211
   3-oxo-8(S)-hydroxy-hexadeca-(6E,10Z)-dienoate + CoA ⇌ 6(S)-hydroxy-tetradeca-(4E,8Z)-dienoate + acetyl-CoA  (mitochondria)
   Genes: HADHA and HADHB and ACAA2
   Evidence: PMID 11356170

13. HMR_1223, EC 1.3.3.6
   6(S)-hydroxy-tetradeca-(4E,8Z)-dienoate + O2 → 6(S)-hydroxy-tetradeca-(2E,4E,8Z)-trienoate + H2O2  (mitochondria)
   Genes: ACOX3 or ACOX1
   Evidence: PMID 11356170

14. HMR_1222, EC 1.3.1.34
   6(S)-hydroxy-tetradeca-(2E,4E,8Z)-trienoate + H+ + NADPH ⇌ 6(S)-hydroxy-tetradeca-(2E,8Z)-dienoate + NADP+  (mitochondria)
   Genes: DECR1 or DECR2
   Evidence: PMID 11356170

15. HMR_1224, EC 4.2.1.17
   6(S)-hydroxy-tetradeca-(2E,8Z)-dienoate + H2O → 3(S),6(S)-dihydroxy-tetradec-(8Z)-enoate  (mitochondria)
   Genes: HADHA and EHHADH and ECHS1
   Evidence: PMID 11356170

16. HMR_1225, EC 1.1.1.35, 1.1.1.211
   3(S),6(S)-dihydroxy-tetradec-(8Z)-enoate + NAD+ → 3-oxo-6(S)-hydroxy-tetradec-(8Z)-enoate + H+ + NADH  (mitochondria)
   Genes: HSD17B10 and HADHA and HADH
   Evidence: PMID 11356170

17. HMR_1226, EC 2.3.1.16, 1.1.1.211
   3-oxo-6(S)-hydroxy-tetradec-(8Z)-enoate + CoA → 4(S)-hydroxy-dodec-(6Z)-enoate + acetyl-CoA  (mitochondria)
   Genes: HADHA and HADHB and ACAA2
   Evidence: PMID 11356170

18. HMR_1216, EC 2.3.1.16, 1.1.1.211
   3-oxo-10(S)-hydroxy-octadeca-(6E,8E,12Z)-trienoate + CoA → 8(S)-hydroxy-hexadeca-(4E,6E,10Z)-trienoate + acetyl-CoA  (mitochondria)
   Genes: HADHA and HADHB and ACAA2
   Evidence: PMID 11356170

19. HMR_1217, EC 1.3.3.6
   8(S)-hydroxy-hexadeca-(4E,6E,10Z)-trienoate + O2 → 8(S)-hydroxy-hexadeca-(2E,4E,6E,10Z)-tetraenoate + H2O2  (mitochondria)
   Genes: ACOX3 or ACOX1
   Evidence: PMID 11356170

20. HMR_1218, EC 1.3.1.34
   8(S)-hydroxy-hexadeca-(2E,4E,6E,10Z)-tetraenoate + H+ + NADPH → 8(S)-hydroxy-hexadeca-(2E,6E,10Z)-trienoate + NADP+  (mitochondria)
   Genes: DECR1 or DECR2
   Evidence: PMID 11356170

21. HMR_1219, EC 4.2.1.17
   3(S),8(S)-dihydroxy-(6E,10Z)-hexadecadienoate ⇌ 8(S)-hydroxy-hexadeca-(2E,6E,10Z)-trienoate + H2O  (mitochondria)
   Genes: HADHA and EHHADH and ECHS1
   Evidence: PMID 11356170

22. HMR_1220, EC 1.1.1.35, 1.1.1.211
   3(S),8(S)-dihydroxy-(6E,10Z)-hexadecadienoate + NAD+ ⇌ 3-oxo-8(S)-hydroxy-hexadeca-(6E,10Z)-dienoate + H+ + NADH  (mitochondria)
   Genes: HSD17B10 and HADHA and HADH
   Evidence: PMID 11356170